S55_minglc_871_04-11-2021 (andreas-wagner-uzh/community-assembly-2022): Propanoate metabolism
Organism: an organism or community that the file does not name
7 reactions.
The model file names no subsystems; reactions are grouped by the subsystem or pathway that their identifiers have in BiGG, VMH, KEGG or MetaCyc, so a group may be only a fragment of its pathway.

reaction | equation | compartment | EC | gene rule | PMID
3-Oxopropanoate:NADP+ oxidoreductase (decarboxylating, | NADP + CoA + 3-Oxopropanoate <=> NADPH + H+ + Malonyl-CoA | cytosol | - | - | -
Malonyl-CoA:pyruvate carboxyltransferase | Pyruvate + Malonyl-CoA <=> Acetyl-CoA + Oxaloacetate | cytosol | - | - | -
(S)-Methylmalonyl-CoA hydrolase | CoA + Methylmalonate => H2O + mmcoa-S | cytosol | - | - | -
Propinol adenylate:CoA ligase (AMP-forming) | CoA + Propionyladenylate <=> AMP + Propionyl-CoA | cytosol | - | - | -
Propane-1,2-diol:NAD+ oxidoreductase | NAD + 1,2-Propanediol <=> NADH + H+ + lald-L | cytosol | - | - | -
Lactoyl-CoA hydro-lyase | H2O + Acrylyl-CoA => Lactoyl-CoA | cytosol | - | - | -
1-Aminocyclopropane-1-carboxylate endolyase (deaminating) | H2O + 1-Aminocyclopropane-1-carboxylate <=> NH3 + 2-Oxobutyrate | cytosol | - | - | -